Lactobacillus salivarius SMXD51 (Tjmoutinho/Lactobacillus): Drug metabolism - cytochrome P450
Organism: Ligilactobacillus salivarius SMXD51
3 reactions and 3 genes.
The model file names no subsystems; reactions are grouped by the subsystem or pathway that their identifiers have in BiGG, VMH, KEGG or MetaCyc, so a group may be only a fragment of its pathway.

1. 4-hydroxy-5-phenyltetrahydro-1,3-oxazin-2-one:NAD+ oxidoreductase (rxn11838_c), EC 1.1.1.1
   NAD + 4-Hydroxy-5-phenyltetrahydro-1,3-oxazin-2-one <-> NADH + H+ + 5-Phenyl-1,3-oxazinane-2,4-dione  (cytosol)
   Genes: 1108963_._3_._peg_._1888 or 1108963_._3_._peg_._212 or 1108963_._3_._peg_._49

2. alcophosphamide:NAD+ oxidoreductase (rxn11809_c), EC 1.1.1.1
   NADH + H+ + Aldophosphamide <-> NAD + Alcophosphamide  (cytosol)
   Genes: 1108963_._3_._peg_._1888 or 1108963_._3_._peg_._212 or 1108963_._3_._peg_._49

3. 2-phenyl-1,3-propanediol monocarbamate:NAD+ oxidoreductase (rxn11834_c), EC 1.1.1.1
   NAD + 2-Phenyl-1,3-propanediol monocarbamate <-> NADH + H+ + 3-Carbamoyl-2-phenylpropionaldehyde  (cytosol)
   Genes: 1108963_._3_._peg_._1888 or 1108963_._3_._peg_._212 or 1108963_._3_._peg_._49

Genes: 1108963_._3_._peg_._1888, 1108963_._3_._peg_._212, 1108963_._3_._peg_._49